Flavobacterium_johnsonia_johnsoniae_UW101_SEED_model (yw595/SEED): Fermentations: Mixed acid
Organism: Flavobacterium johnsoniae UW101
3 reactions and 4 genes.

1. ATP:acetate phosphotransferase (rxn00225), EC 2.7.2.15
   ATP + Acetate + H+ <=> ADP + Acetylphosphate  (cytosol)
   Genes: peg.3504

2. Orthophosphate:oxaloacetate carboxyl-lyase (phosphorylating) (rxn00251), EC 4.1.1.31
   Phosphate + Oxaloacetate + 2 H+ <=> H2O + CO2 + Phosphoenolpyruvate  (cytosol)
   Genes: peg.2790

3. Ethanol:NAD+ oxidoreductase (rxn00543), EC 1.1.1.1
   NAD + Ethanol <=> NADH + H+ + Acetaldehyde  (cytosol)
   Genes: (peg.3271) or (peg.4137)

Genes: peg.3504, peg.2790, peg.3271, peg.4137